Alanine and Aspartate Metabolism in an organism or community that the file does not name
Subsystem of 895 (emmaatlls/git_repository_emma), a genome-scale metabolic model of an organism or community that the file does not name. It holds 7 reactions and 9 genes.
The model file names no subsystems; reactions are grouped by the subsystem or pathway that their identifiers have in BiGG, VMH, KEGG or MetaCyc, so a group may be only a fragment of its pathway.

1. Alanine racemase, EC 5.1.1.1
   L-Alanine <=> D-Alanine  (cytosol)
   Genes: OKGECE_02955 or OKGECE_03026 or OKGECE_03104

2. D-Amino acid dehydrogenase, EC 1.4.99.1
   D-Alanine + FAD + H2O => FADH2 + Ammonium + Pyruvate  (cytosol)
   Genes: OKGECE_02956

3. L-alanine transaminase, EC 2.6.1.2
   2-Oxoglutarate + L-Alanine <=> L-Glutamate + Pyruvate  (cytosol)
   Genes: OKGECE_03190

4. Aspartate transaminase, EC 2.6.1.1
   2-Oxoglutarate + L-Aspartate <=> L-Glutamate + Oxaloacetate  (cytosol)
   Genes: OKGECE_03541

5. L-asparaginase, EC 3.5.1.1, 3.5.1.38, 3.5.5.4
   L-Asparagine + H2O => L-Aspartate + Ammonium  (cytosol)
   Genes: OKGECE_00537

6. L-aspartate oxidase, EC 1.4.3.16, 1.4.3.2
   L-Aspartate + H2O + O2 => Hydrogen peroxide + Ammonium + Oxaloacetate  (cytosol)
   Genes: OKGECE_03455

7. Aspartate racemase, EC 5.1.1.13
   D-Aspartate <=> L-Aspartate  (cytosol)
   Genes: OKGECE_03617

Genes: OKGECE_02955, OKGECE_03026, OKGECE_03104, OKGECE_03190, OKGECE_00537, OKGECE_03455, OKGECE_03617, OKGECE_03541, OKGECE_02956